Cysteine Metabolism in an organism or community that the file does not name
Subsystem of SRR9205896.asm1 (Gibbons-Lab/2021_microbiome_course_data), a genome-scale metabolic model of an organism or community that the file does not name. It holds 17 reactions and 24 genes.
The model file names no subsystems; reactions are grouped by the subsystem or pathway that their identifiers have in BiGG, VMH, KEGG or MetaCyc, so a group may be only a fragment of its pathway.

- 3-Sulfino-L-alanine + 2-Oxoglutarate + H+ ⇌ 3-Sulfinopyruvate + L-Glutamate in the cytosol. 3-sulfino-alanine transaminase (irreversible) (EC 2.6.1.1), encoded by k141_51_33 or k141_64_11. MetaNetX MNXR94980.
- Cys Gly + H2O → L-Cysteine + Glycine in the cytosol. Alanyl aminopeptidase (cys-gly) (EC 3.4.11.1, 3.4.11.2, 3.4.11.23, 3.4.13.-, 3.4.13.18), encoded by k141_115_50 or k141_144_14 or k141_20_41 or (k141_116_48 and k141_137_60). Rhea 28783, 28784; KEGG R00899; MetaNetX MNXR95828.
- L-Cysteine + H2O → Hydrogen sulfide + Ammonium + Pyruvate in the cytosol. Cysteine Desulfhydrase (EC 4.4.1.1, 4.4.1.28, 4.4.1.8), encoded by k141_51_112 or k141_51_17 or k141_91_22. Rhea 24931, 24932; KEGG R00782; MetaNetX MNXR96994.
- O-Acetyl-L-serine + Hydrogen sulfide → Acetate + L-Cysteine + H+ in the cytosol. Cysteine synthase (EC 2.5.1.47, 2.5.1.65), encoded by k141_13_7 or k141_45_11 or k141_91_22. Rhea 14829, 14830; KEGG R00897; MetaNetX MNXR97007.
- L-Cysteine ⇌ L-Alanine + Sulfur in the cytosol. Cysteine desulfurase, encoded by k141_108_9. MetaNetX MNXR138195.
- 2-Oxoglutarate + L-Cysteine → L-Glutamate + Mercaptopyruvate in the cytosol. Cysteine transaminase (EC 2.6.1.1, 2.6.1.3), encoded by k141_145_32 or k141_51_33 or k141_64_11. Rhea 17441, 17442; KEGG R00895, R00896; MetaNetX MNXR96990.
- O-Acetyl-L-serine + Hydrogen sulfide → Acetate + L-Cysteine + H+ in the cytosol. Cysteine synthase (EC 2.5.1.47, 2.5.1.65), encoded by k141_13_7. Rhea 14829, 14830; KEGG R00897; MetaNetX MNXR97007.
- 3-Sulfino-L-alanine + 2-Oxoglutarate + H+ → 3-Sulfinopyruvate + L-Glutamate in the cytosol. ASPA2, encoded by k141_64_11.
- ATP + GTP + H2O + Sulfate → Adenosine 5'-phosphosulfate + GDP + Phosphate + Diphosphate in the cytosol. Sulfate adenyltransferase (EC 2.7.7.4), encoded by k141_117_16 and k141_117_17. MetaNetX MNXR104241.
- Adenosine 5'-phosphosulfate + ATP → ADP + H+ + 3'-Phosphoadenylyl sulfate in the cytosol. Adenylyl-sulfate kinase (EC 2.7.1.25), encoded by k141_117_15 or k141_117_17 or (k141_117_16 and k141_117_17). Rhea 24152, 24153; KEGG R00509; MetaNetX MNXR95159.
- 3'-Phosphoadenylyl sulfate + Reduced thioredoxin → 2 H+ + Adenosine 3',5'-bisphosphate + Sulfite + Oxidized thioredoxin in the cytosol. Phosphoadenylyl-sulfate reductase (thioredoxin) (EC 1.8.4.8), encoded by k141_110_45 or k141_2_161 or k141_91_129. KEGG R02021; MetaNetX MNXR102376.
- H2O + Adenosine 3',5'-bisphosphate → AMP + Phosphate in the cytosol. 3',5'-bisphosphate nucleotidase (EC 3.1.3.7, 3.1.3.97), encoded by k141_117_13. Rhea 10040, 10041; KEGG R00188; MetaNetX MNXR96321.
- 5 H+ + 3 NADPH + Sulfite → 3 H2O + Hydrogen sulfide + 3 NADP+ in the cytosol. Sulfite reductase (NADPH2) (EC 1.8.1.2), encoded by k141_135_3. Rhea 13801, 13802; KEGG R00858; MetaNetX MNXR104650.
- Acetyl-CoA + L-Serine ⇌ O-Acetyl-L-serine + CoA in the cytosol. Serine O-acetyltransferase (EC 2.3.1.30), encoded by k141_54_1. Rhea 24560, 24561; KEGG R00586; MetaNetX MNXR104275.
- O-Acetyl-L-serine + Reduced thioredoxin + Thiosulfate → Acetate + L-Cysteine + H+ + Sulfite + Oxidized thioredoxin in the cytosol. Cysteine synthase  Thiosulfate (EC 2.5.1.47, 2.5.1.49, 4.2.99.8), encoded by k141_13_7 or k141_91_22. KEGG R04859; MetaNetX MNXR95636.
- O-Acetyl-L-serine + Thiosulfate → Acetate + S-Sulfo-L-cysteine in the cytosol. O-acetyl-L-serine sulfhydrylase (EC 2.5.1.47), encoded by k141_13_7 or k141_89_29. Rhea 30891, 30892; KEGG R03132; MetaNetX MNXR95415.
- 2 Reduced glutathione + S-Sulfo-L-cysteine → L-Cysteine + Oxidized glutathione + H+ + Sulfite in the cytosol. S-sulfo-L-cysteine sulfite lyase, no gene assigned. MetaNetX MNXR104299.

Genes: k141_51_33, k141_64_11, k141_117_15, k141_117_17, k141_117_16, k141_13_7, k141_91_22, k141_115_50, k141_144_14, k141_20_41, k141_116_48, k141_137_60, k141_117_13, k141_51_112, k141_51_17, k141_108_9, k141_45_11, k141_145_32, k141_110_45, k141_2_161, k141_91_129, k141_54_1, k141_89_29, k141_135_3